Butanoate metabolism in Alistipes finegoldii (metagenomic species pangenome msp_0089)
Subsystem of Gut microbiome atlas model msp_0089, a genome-scale metabolic model of Alistipes finegoldii (metagenomic species pangenome msp_0089). It holds 9 reactions.
The model file names no subsystems; reactions are grouped by the subsystem or pathway that their identifiers have in BiGG, VMH, KEGG or MetaCyc, so a group may be only a fragment of its pathway.

reaction | equation | compartment | EC | gene rule | PMID
rxn00871: Butanoyl-CoA:orthophosphate butanoyltransferase | Phosphate + H+ + Butyryl-CoA ⇌ CoA + Butanoylphosphate | cytosol | 2.3.1.19 | - | -
rxn01236: ATP:butyrate 1-phosphotransferase | ADP + Butanoylphosphate → ATP + H+ + Butyrate | cytosol | 2.7.2.7 | - | -
rxn01201: 4-Hydroxybutanoate:NAD+ oxidoreductase | NADH + H+ + 4-Oxobutanoate → NAD + 4-Hydroxybutanoate | cytosol | 1.1.1.61 | - | -
rxn03641: acetyl-CoA: 4-hydroxybutanoate CoA transferase | Acetyl-CoA + 4-Hydroxybutanoate ⇌ Acetate + 4-Hydroxybutyryl-CoA | cytosol | 2.8.3.- | - | -
rxn03642: 4-hydroxybutyryl-CoA dehydratase | 4-Hydroxybutyryl-CoA ⇌ H2O + 3-Butenoyl-CoA | cytosol | 4.2.1.120 | - | -
rxn02171: Vinylacetyl-CoA delta3-delta2-isomerase | 3-Butenoyl-CoA ⇌ Crotonyl-CoA | cytosol | 5.3.3.3 | - | -
rxn02112: (R,R)-Butane-2,3-diol:NAD+ oxidoreductase | NAD + BDOH ⇌ NADH + H+ + ACTN | cytosol | 1.1.1.4 | - | -
rxn01686: (S,S)-Butane-2,3-diol:NAD+ oxidoreductase | NADH + H+ + ACTN → NAD + (S,S)-2,3-Butanediol | cytosol | 1.1.1.76 | - | -
rxn03468: 3-Butyn-1-al:NAD+ oxidoreductase | H2O + NAD + 3-Butyn-1-al → NADH + 2 H+ + 3-Butynoate | cytosol | 1.2.1.3 | - | -